374_genome (pavan-kumar-s/community_modelling): nitrate reduction II (assimilatory)
Organism: an organism or community that the file does not name
3 reactions and 1 gene.

reaction | equation | compartment | EC | gene rule | PMID
L-Glutamate:ammonia ligase (ADP-forming) | ATP + L-Glutamate + NH3 -> H+ + ADP + Phosphate + L-Glutamine | cytosol | 6.3.1.2 | NODE_3_186241_184913 | -
glutamine synthetase, putative | ATP + NH3 + Undecaprenyl-diphospho-N-acetylmuramoyl-(N-acetylglucosamine)-L-alanyl-D-glutamyl-L-lysyl-D-alanyl-D-alanine -> H+ + ADP + Phosphate + Undecaprenyl-diphospho-N-acetylmuramoyl-(N-acetylglucosamine)-L-alanyl-D-glutaminyl-L-lysyl-D-alanyl-D-alanine | cytosol | 6.3.1.2 | NODE_3_186241_184913 | -
glutamine synthetase, putative | ATP + NH3 + Undecaprenyl-diphospho-N-acetylmuramoyl--N-acetylglucosamine-L-ala-D-glu-meso-2-6-diaminopimeloyl-D-ala-D-ala -> H+ + ADP + Phosphate + Undecaprenyl-diphospho-N-acetylmuramoyl-(N-acetylglucosamine)-L-alanyl-D-glutaminyl-meso-2,6-diaminopimeloyl-D-alanyl-D-alanine | cytosol | 6.3.1.2 | NODE_3_186241_184913 | -